# De Novo Triacylglycerol Biosynthesis TG(20:4(8Z,11Z,14Z,17Z)/22:1(13Z)/22:4(7Z,10Z,13Z,16Z)) (SMP0092171, PW093192)

Organism: Rattus norvegicus
Category: Metabolic

## Summary
A triglyceride (TG, triacylglycerol, TAG, or triacylglyceride) is an ester derived from glycerol and three fatty acids. Triglycerides are the main constituents of body fat in humans and other animals, as well as vegetable fat. They are also present in the blood to enable the bidirectional transference of adipose fat and blood glucose from the liver, and are a major component of human skin oils (Wikipedia). De novo biosynthesis of triglycerides is also known as the phosphatidic acid pathway, and it is mainly associated with the liver and adipose tissue. All membrane-localized enzymes are coloured dark green in the image. First, dihydroxyacetone phosphate (or glycerone phosphate) from glycolysis is used by the cytosolic enzyme glycerol-3-phosphate dehydrogenase [NAD(+)] to synthesize sn-glycerol 3-phosphate. Second, the mitochondrial outer membrane enzyme glycerol-3-phosphate acyltransferase esterifies an acyl-group to the sn-1 position of sn-glycerol 3-phosphate to form 1-acyl-sn-glycerol 3-phosphate (lysophosphatidic acid or LPA). The next three steps are localized to the endoplasmic reticulum membrane. The enzyme 1-acyl-sn-glycerol-3-phosphate acyltransferase converts LPA into phosphatidic acid (1,2-diacyl-sn-glycerol 3-phosphate) by esterifying an acyl-group to the sn-2 position of the glycerol backbone. Next, magnesium-dependent phosphatidate phosphatase catalyzes the conversion of phosphatidic acid into diacylglycerol. Last, the enzyme diacylglycerol O-acyltransferase synthesizes triacylglycerol from diacylglycerol and a fatty acyl-CoA.

## Reactions and transport
1. NADH + Dihydroxyacetone phosphate + Hydrogen Ion => NAD + Glycerol 3-phosphate; catalysed by Glycerol-3-phosphate dehydrogenase [NAD(+)], cytoplasmic (Gpd1l)
2. Eicosatetraenoyl-CoA + Glycerol 3-phosphate => Coenzyme A + LPA(20:4(8Z,11Z,14Z,17Z)/0:0); catalysed by Glycerol-3-phosphate acyltransferase 2, mitochondrial (Gpat2)
3. Transport: LPA(20:4(8Z,11Z,14Z,17Z)/0:0) [Mitochondrial Outer Membrane] => LPA(20:4(8Z,11Z,14Z,17Z)/0:0) [Endoplasmic Reticulum Membrane]
4. LPA(20:4(8Z,11Z,14Z,17Z)/0:0) + Erucoyl-CoA => Coenzyme A + PA(20:4(8Z,11Z,14Z,17Z)/22:1(13Z)); catalysed by 1-acylglycerol-3-phosphate O-acyltransferase 1
5. Water + PA(20:4(8Z,11Z,14Z,17Z)/22:1(13Z)) => Phosphate + DG(20:4(8Z,11Z,14Z,17Z)/22:1(13Z)/0:0); catalysed by Lipin 2
6. Adrenoyl-CoA + DG(20:4(8Z,11Z,14Z,17Z)/22:1(13Z)/0:0) => Coenzyme A + TG(20:4(8Z,11Z,14Z,17Z)/22:1(13Z)/22:4(7Z,10Z,13Z,16Z)); catalysed by Diacylglycerol O-acyltransferase (Dgat1)

## Linked pathways
Glycolysis via Dihydroxyacetone phosphate

## Proteins
Glycerol-3-phosphate dehydrogenase [NAD(+)] (Gpd1l, D3ZAP9); Glycerol-3-phosphate acyltransferase 2, mitochondrial (Gpat2, D3ZI76); 1-acylglycerol-3-phosphate O-acyltransferase 1; Lipin 2; Diacylglycerol O-acyltransferase 1 (Dgat1, Q9ERM3)

## Metabolites
Adrenoyl-CoA; Coenzyme A; DG(20:4(8Z,11Z,14Z,17Z)/22:1(13Z)/0:0); Dihydroxyacetone phosphate; Eicosatetraenoyl-CoA; Erucoyl-CoA; Glycerol 3-phosphate; Hydrogen Ion; LPA(20:4(8Z,11Z,14Z,17Z)/0:0); NAD; NADH; PA(20:4(8Z,11Z,14Z,17Z)/22:1(13Z)); Phosphate; TG(20:4(8Z,11Z,14Z,17Z)/22:1(13Z)/22:4(7Z,10Z,13Z,16Z)); Water